Path2Models BMID000000142514: Benzoate degradation
Organism: Corynebacterium pseudotuberculosis 267
1 reaction and 1 gene.
The model assigns no subsystems; reactions are grouped by the KEGG pathway of their KEGG reaction, so a group may be only a fragment of its pathway. Arrows are two-way because the pipeline did not curate directions.

- H2O + crotonoyl-CoA(4-) <-> (S)-3-hydroxybutanoyl-CoA(4-) in the intracellular. (S)-3-Hydroxybutanoyl-CoA hydro-lyase (EC 4.2.1.-, 4.2.1.116, 4.2.1.17, 4.2.1.55), encoded by Cp267_0639. KEGG R03026.